One subsystem of AGORA2 Escherichia coli 2846750, a genome-scale metabolic model of Escherichia coli 2846750, version 2.01: 18 reactions and 30 genes.

- N-acetylneuraminate => N-acetyl-D-mannosamine + Pyruvate in the cytosol. N-Acetylneuraminate lyase (EC 4.1.3.3), encoded by (EC2846750_RS17580 or WP_000224714.1) or (EC2846750_RS17580 or WP_000224714.1). Rhea 23299; KEGG R01811; MetaNetX MNXR95296.
- N-acetyl-D-mannosamine + ATP => N-acetyl-D-mannosamine 6-phosphate(2-) + ADP + H+ in the cytosol. N-Acetyl-D-Mannosamine Kinase (EC 2.7.1.60), encoded by EC2846750_RS17565. Rhea 25256; KEGG R02705; MetaNetX MNXR95805.
- N-acetyl-D-mannosamine 6-phosphate(2-) <=> N-acetyl-D-glucosamine 6-phosphate(2-) in the cytosol. N-acetylmannosamine 6-phosphate epimerase (EC 5.1.3.9), encoded by EC2846750_RS17570. MetaNetX MNXR81674.
- N-acetyl-D-glucosamine 6-phosphate(2-) <=> N-Acetyl-D-glucosamine 1-phosphate in the cytosol. Phosphoacetylglucosamine Mutase (EC 5.4.2.3), encoded by WP_000816471.1 or EC2846750_RS24635 or WP_001394919.1. MetaNetX MNXR95250.
- N-Acetyl-D-glucosamine 1-phosphate + H+ + UTP => Diphosphate + UDP-N-acetyl-alpha-D-glucosamine(2-) in the cytosol. UDP-N-Acetylglucosamine Diphosphorylase (EC 2.7.7.23), encoded by 1116126.3.4059_5_4.peg. MetaNetX MNXR105033.
- UDP-N-acetyl-alpha-D-glucosamine(2-) <=> UDP-N-acetyl-D-mannosamine in the cytosol. UDP-N-acetylglucosamine 2-epimerase (EC 5.1.3.14), encoded by WP_000866670.1 or EC2846750_RS20775. MetaNetX MNXR55976.
- H2O + 2 NAD+ + UDP-N-acetyl-D-mannosamine => 3 H+ + 2 NADH + UDP-N-acetyl-D-mannosaminouronate in the cytosol. UDP-N-acetyl-D-mannosamine oxidoreductase (EC 1.1.1.336), encoded by EC2846750_RS20780 or WP_000006621.1. MetaNetX MNXR55975.
- H2O + UDP-N-acetyl-alpha-D-glucosamine(2-) <=> N-acetyl-D-mannosamine + H+ + UDP in the cytosol. UDP-N-acetyl-D-glucosamine 2-epimerase (Hydrolysis) (EC 3.2.1.183, 5.1.3.14, 5.1.3.7), encoded by EC2846750_RS20775 or WP_000866670.1. KEGG R00414; MetaNetX MNXR105025.
- N-acetyl-D-mannosamine + phosphate <=> N-acetyl-D-mannosamine 6-phosphate(2-) + H2O in the cytosol. N-Acetyl-D-mannosamine 6-phosphate hydrolase, encoded by WP_001299673.1.
- UDP-N-acetyl-alpha-D-glucosamine(2-) <=> UDP-N-acetyl-D-galactosamine(2-) in the cytosol. UDP-N-Acetylglucosamine 4-Epimerase (EC 5.1.3.7), encoded by EC2846750_RS12865 or (WP_001265438.1 or EC2846750_RS12865 or EC2846750_RS10515). MetaNetX MNXR55978.
- (R)-3-Hydroxytetradecanoyl-[acyl-carrier protein] + UDP-N-acetyl-alpha-D-glucosamine(2-) <=> acyl carrier protein + UDP-3-O-(3-hydroxytetradecanoyl)-N-acetylglucosamine in the cytosol. UDP-N-acetylglucosamine acyltransferase (EC 2.3.1.129), encoded by WP_000565966.1 or EC2846750_RS00860. MetaNetX MNXR38095.
- Phosphoenolpyruvate + UDP-N-acetyl-alpha-D-glucosamine(2-) <=> phosphate + UDP-N-acetyl-3-O-(1-carboxyvinyl)-D-glucosamine in the cytosol. UDP-N-acetylglucosamine 1-carboxyvinyltransferase (EC 2.5.1.7), encoded by EC2846750_RS17415 or WP_000357259.1. MetaNetX MNXR55980.
- N-acetyl-D-glucosamine 6-phosphate(2-) + H2O => Acetate + D-Glucosamine 6-phosphate in the cytosol. N-Acetylglucosamine-6-Phosphate Deacetylase (EC 3.5.1.25), encoded by WP_001705465.1 or WP_000271174.1 or EC2846750_RS03245. Rhea 22939; KEGG R02059; MetaNetX MNXR95528.
- D-Glucosamine 6-phosphate + H2O => D-Fructose 6-phosphate + Ammonium in the cytosol. Glucosamine-6-Phosphate Deaminase (EC 3.5.99.6), encoded by WP_000766900.1 or EC2846750_RS03250 or WP_001484403.1. Rhea 12175; KEGG R00765; MetaNetX MNXR99905.
- D-Fructose 6-phosphate + L-glutamine => D-Glucosamine 6-phosphate + L-glutamate in the cytosol. Glutamine-Fructose-6-Phosphate Transaminase (EC 2.6.1.16), encoded by 1116126.3.4058.peg. MetaNetX MNXR100107.
- N,N-diacetylchitobiose + H2O <=> 2 N-acetyl-D-glucosamine in the cytosol. Hexosaminidase (EC 3.2.1.52), encoded by WP_000529320.1. MetaNetX MNXR5635.
- UDP-glucosamine <=> UDP-galactosamine in the cytosol. UDPglucosamine 4-epimerase, encoded by EC2846750_RS12865 or EC2846750_RS10515 or WP_001265438.1.
- ATP + D-Glucosamine => ADP + D-Glucosamine 6-phosphate + H+ in the cytosol. Hexokinase (D-Glucosamine:ATP) (EC 2.7.1.1, 2.7.1.8), encoded by WP_004095342.1 or EC2846750_RS11490. Rhea 10951; KEGG R01961; MetaNetX MNXR100613.

Subsystem: Aminosugar metabolism